KBase model GCF_000022125.1: Glycerolipid metabolism
Organism: Desulfovibrio desulfuricans ATCC 27774
3 reactions and 5 genes.
The model file names no subsystems; reactions are grouped by the subsystem or pathway that their identifiers have in BiGG, VMH, KEGG or MetaCyc, so a group may be only a fragment of its pathway.

reaction | equation | compartment | EC | gene rule | PMID
ATP:glycerol 3-phosphotransferase | ATP + Glycerol ⇌ ADP + H+ + Glycerol-3-phosphate | cytosol | 2.7.1.30 | DDES_RS07080 | -
Glycerol:NAD+ oxidoreductase | NAD + Glycerol ⇌ NADH + H+ + D-Glyceraldehyde | cytosol | 1.1.1.-, 1.1.1.1, 1.1.1.21 | DDES_RS10225 and DDES_RS10800 and DDES_RS07200 | -
D-Glyceraldehyde:NAD+ oxidoreductase | H2O + NAD + D-Glyceraldehyde → NADH + 2 H+ + Glycerate | cytosol | 1.2.1.3 | DDES_RS08860 | -

Genes: DDES_RS07080, DDES_RS10225, DDES_RS10800, DDES_RS07200, DDES_RS08860